# Folate transport and metabolism - Mycoplasmoides genitalium M6282
KEGG pathway mgq04981
Organism: Mycoplasmoides genitalium M6282 (Prokaryotes > Bacteria > Mycoplasmatota > Mycoplasmoides)
Genes are placed on KEGG's reference pathway by orthology. The organism may not use every step.
Class: Organismal Systems > Digestive system

Genes:
  CM3_01450: dihydrofolate reductase [K00287; EC 1.5.1.3]
  thyA (CM3_01445): thymidylate synthase [K00560; EC 2.1.1.45]
  glyA (CM3_02480): glycine hydroxymethyltransferase [K00600; EC 2.1.2.1]
  CM3_01540: 5-formyltetrahydrofolate cyclo-ligase [K01934; EC 6.3.3.2]
